fatty acid elongation -- saturated in an organism or community that the file does not name
Subsystem of MAG4 (Sahak212/metabolic_models), a genome-scale metabolic model of an organism or community that the file does not name. It holds 62 reactions and 11 genes.

- H+ + NADH + (2E)-Dodecenoyl-[acp] → NAD + Dodecanoyl-ACP in the cytosol. Dodecanoyl-[acyl-carrier protein]:malonyl-CoA C-acyltransferase(decarboxylating, oxoacyl- and enoyl-reducing) (EC 2.3.1.85, 2.3.1.86), encoded by contig_1_38760_37165 or contig_2_708252_709670 or contig_2_866264_867715 or contig_3_343705_345117 or contig_4_751444_749849 or contig_4_18265_17351.
- H+ + Dodecanoyl-ACP + Malonyl-acyl-carrierprotein- → CO2 + 3-oxotetradecanoyl-acp + ACP in the cytosol. dodecanoyl-[acyl-carrier-protein]:malonyl-[acyl-carrier-protein] C-acyltransferase (decarboxylating) (EC 2.3.1.85, 2.3.1.86), encoded by contig_1_38760_37165 or contig_2_708252_709670 or contig_2_866264_867715 or contig_3_343705_345117 or contig_4_751444_749849 or contig_4_15291_14071 or contig_4_19267_18299.
- NADP + HMA ⇌ H+ + NADPH + 3-oxotetradecanoyl-acp in the cytosol. (3R)-3-Hydroxytetradecanoyl-[acyl-carrier-protein]:NADP+ oxidoreductase (EC 2.3.1.85, 2.3.1.86), encoded by contig_1_38760_37165 or contig_2_708252_709670 or contig_2_866264_867715 or contig_3_343705_345117 or contig_4_751444_749849 or contig_4_16378_15635.
- (R)-3-Hydroxybutanoyl-[acyl-carrier protein] → H2O + But-2-enoyl-[acyl-carrier protein] in the cytosol. (3R)-3-Hydroxybutanoyl-[acyl-carrier-protein] hydro-lyase (EC 4.2.1.59, 4.2.1.58, 4.2.1.60, 4.2.1.61), encoded by contig_4_1415080_1414658.
- H+ + NADH + But-2-enoyl-[acyl-carrier protein] → NAD + Butyryl-ACP in the cytosol. Butyryl-[acyl-carrier protein]:malonyl-CoA C-acyltransferase(decarboxylating, oxoacyl- and enoyl-reducing) (EC 2.3.1.85, 2.3.1.86), encoded by contig_1_38760_37165 or contig_2_708252_709670 or contig_2_866264_867715 or contig_3_343705_345117 or contig_4_751444_749849 or contig_4_18265_17351.
- H+ + Butyryl-ACP + Malonyl-acyl-carrierprotein- → CO2 + 3-Oxohexanoyl-[acp] + ACP in the cytosol. butyryl-[acyl-carrier protein]:malonyl-[acyl-carrier-protein] C-acyltransferase (decarboxylating) (EC 2.3.1.85, 2.3.1.86), encoded by contig_1_38760_37165 or contig_2_708252_709670 or contig_2_866264_867715 or contig_3_343705_345117 or contig_4_751444_749849 or contig_4_15291_14071 or contig_4_19267_18299.
- NADP + D-3-Hydroxyhexanoyl-[acp] ⇌ H+ + NADPH + 3-Oxohexanoyl-[acp] in the cytosol. (3R)-3-Hydroxyhexanoyl-[acyl-carrier-protein]:NADP+ oxidoreductase (EC 2.3.1.85, 2.3.1.86), encoded by contig_1_38760_37165 or contig_2_708252_709670 or contig_2_866264_867715 or contig_3_343705_345117 or contig_4_751444_749849 or contig_4_16378_15635.
- (R)-3-Hydroxyacyl-[acyl-carrier protein] ⇌ H2O + But-2-enoyl-[acyl-carrier protein] in the cytosol. 3-hydroxyacyl-[acyl-carrier-protein] dehydratase (n-C4:0) (EC 4.2.1.59, 4.2.1.58, 4.2.1.60, 4.2.1.61), encoded by contig_4_1415080_1414658.
- D-3-Hydroxyhexanoyl-[acp] ⇌ H2O + (2E)-Hexenoyl-[acp] in the cytosol. (3R)-3-Hydroxybutanoyl-[acyl-carrier-protein] hydro-lyase (EC 2.3.1.85, 2.3.1.86), encoded by contig_1_38760_37165 or contig_2_708252_709670 or contig_2_866264_867715 or contig_3_343705_345117 or contig_4_751444_749849 or contig_4_1415080_1414658.
- H+ + NADH + (2E)-Hexenoyl-[acp] → NAD + Hexanoyl-ACP in the cytosol. Hexanoyl-[acyl-carrier protein]:malonyl-CoA C-acyltransferase(decarboxylating, oxoacyl- and enoyl-reducing) (EC 2.3.1.85, 2.3.1.86), encoded by contig_1_38760_37165 or contig_2_708252_709670 or contig_2_866264_867715 or contig_3_343705_345117 or contig_4_751444_749849 or contig_4_18265_17351.
- H+ + Hexanoyl-ACP + Malonyl-acyl-carrierprotein- → CO2 + 3-oxooctanoyl-acp + ACP in the cytosol. hexanoyl-[acyl-carrier protein]:malonyl-[acyl-carrier-protein] C-acyltransferase (decarboxylating) (EC 2.3.1.85, 2.3.1.86), encoded by contig_1_38760_37165 or contig_2_708252_709670 or contig_2_866264_867715 or contig_3_343705_345117 or contig_4_751444_749849 or contig_4_15291_14071 or contig_4_19267_18299.
- NADP + (R)-3-Hydroxyoctanoyl-[acyl-carrier protein] ⇌ H+ + NADPH + 3-oxooctanoyl-acp in the cytosol. (3R)-3-Hydroxyoctanoyl-[acyl-carrier-protein]:NADP+ oxidoreductase (EC 2.3.1.85, 2.3.1.86), encoded by contig_1_38760_37165 or contig_2_708252_709670 or contig_2_866264_867715 or contig_3_343705_345117 or contig_4_751444_749849 or contig_4_16378_15635.
- H+ + NADPH + (2E)-Hexenoyl-[acp] → NADP + Hexanoyl-ACP in the cytosol. Hexanoyl-[acyl-carrier protein]:oxoacyl- and enoyl-reducing and thioester-hydrolysing) (EC 2.3.1.86, 2.3.1.85), encoded by contig_1_38760_37165 or contig_2_708252_709670 or contig_2_866264_867715 or contig_3_343705_345117 or contig_4_751456_749855 or contig_4_18265_17351.
- R-3-hydroxypalmitoyl-acyl-carrierprotein- ⇌ H2O + (2E)-Hexadecenoyl-[acp] in the cytosol. (3R)-3-Hydroxypalmitoyl-[acyl-carrier-protein] hydro-lyase (EC 2.3.1.85, 2.3.1.86), encoded by contig_1_38760_37165 or contig_2_708252_709670 or contig_2_866264_867715 or contig_3_343705_345117 or contig_4_751444_749849 or contig_4_1415080_1414658.
- H+ + NADH + (2E)-Hexadecenoyl-[acp] → NAD + hexadecanoyl-acp in the cytosol. Hexadecanoyl-[acyl-carrier protein]:malonyl-CoA C-acyltransferase(decarboxylating, oxoacyl- and enoyl-reducing) (EC 2.3.1.85, 2.3.1.86), encoded by contig_1_38760_37165 or contig_2_708252_709670 or contig_2_866264_867715 or contig_3_343705_345117 or contig_4_751444_749849 or contig_4_18265_17351.
- H+ + NADH + (2E)-Hexadecenoyl-[acp] → NAD + Palmitoyl-ACP in the cytosol. trans hexadecenoyl-[acp] reductase (EC 1.3.1.9), encoded by contig_4_18265_17351.
- H+ + Malonyl-acyl-carrierprotein- + Palmitoyl-ACP → CO2 + ACP + 3-Oxooctadecanoyl-[acyl-carrier protein] in the cytosol. 3-oxoacyl-[acyl-carrier-protein] synthase (n-C18:0) (EC 2.3.1.179, 2.3.1.41), encoded by contig_4_15291_14071.
- H+ + NADPH + 3-Oxooctadecanoyl-[acyl-carrier protein] ⇌ NADP + R-3-Hydroxyoctadecanoyl-acyl-carrierprotein- in the cytosol. 3-oxoacyl-[acyl-carrier-protein] reductase (n-C18:0) (EC 1.1.1.100), encoded by contig_4_16378_15635.
- R-3-Hydroxyoctadecanoyl-acyl-carrierprotein- → H2O + trans-octadec-2-enoyl-[acyl-carrier protein] in the cytosol. 3-hydroxyacyl-[acyl-carrier-protein] dehydratase (n-C18:0) (EC 4.2.1.59, 4.2.1.58, 4.2.1.60, 4.2.1.61), encoded by contig_4_1415080_1414658.
- H+ + NADPH + (2E)-Hexadecenoyl-[acp] ⇌ NADP + Palmitoyl-ACP in the cytosol. trans hexadecenoyl-[acp] reductase (NADPH, B-specific) (EC 1.3.1.10, 1.3.1.104, 1.3.1.39), encoded by contig_4_18265_17351.
- (R)-3-Hydroxyoctanoyl-[acyl-carrier protein] → H2O + (2E)-Octenoyl-[acp] in the cytosol. (3R)-3-Hydroxybutanoyl-[acyl-carrier-protein] hydro-lyase (EC 2.3.1.85, 2.3.1.86), encoded by contig_1_38760_37165 or contig_2_708252_709670 or contig_2_866264_867715 or contig_3_343705_345117 or contig_4_751444_749849 or contig_4_1415080_1414658.
- H+ + NADH + (2E)-Octenoyl-[acp] → NAD + Octanoyl-ACP in the cytosol. Octanoyl-[acyl-carrier protein]:malonyl-CoA C-acyltransferase(decarboxylating, oxoacyl- and enoyl-reducing) (EC 2.3.1.85, 2.3.1.86), encoded by contig_1_38760_37165 or contig_2_708252_709670 or contig_2_866264_867715 or contig_3_343705_345117 or contig_4_751444_749849 or contig_4_18265_17351.
- H+ + Octanoyl-ACP + Malonyl-acyl-carrierprotein- → CO2 + 3-oxodecanoyl-acp + ACP in the cytosol. Octanoyl-[acyl-carrier protein]:malonyl-[acyl-carrier-protein] C-acyltransferase (decarboxylating) (EC 2.3.1.85, 2.3.1.86), encoded by contig_1_38760_37165 or contig_2_708252_709670 or contig_2_866264_867715 or contig_3_343705_345117 or contig_4_751444_749849 or contig_4_15291_14071 or contig_4_19267_18299.
- H+ + NADPH + 3-oxodecanoyl-acp → NADP + (R)-3-Hydroxydecanoyl-[acyl-carrier protein] in the cytosol. (3R)-3-Hydroxydecanoyl-[acyl-carrier-protein]:NADP+ oxidoreductase (EC 2.3.1.85, 2.3.1.86), encoded by contig_1_38760_37165 or contig_2_708252_709670 or contig_2_866264_867715 or contig_3_343705_345117 or contig_4_751444_749849 or contig_4_16378_15635.
- (R)-3-Hydroxydecanoyl-[acyl-carrier protein] ⇌ H2O + (2E)-Decenoyl-[acp] in the cytosol. (3R)-3-Hydroxybutanoyl-[acyl-carrier-protein] hydro-lyase (EC 2.3.1.85, 2.3.1.86), encoded by contig_1_38760_37165 or contig_2_708252_709670 or contig_2_866264_867715 or contig_3_343705_345117 or contig_4_751444_749849 or contig_4_1415080_1414658.
- H+ + NADH + (2E)-Decenoyl-[acp] → NAD + Decanoyl-ACP in the cytosol. Decanoyl-[acyl-carrier protein]:malonyl-CoA C-acyltransferase(decarboxylating, oxoacyl- and enoyl-reducing) (EC 2.3.1.85, 2.3.1.86), encoded by contig_1_38760_37165 or contig_2_708252_709670 or contig_2_866264_867715 or contig_3_343705_345117 or contig_4_751444_749849 or contig_4_18265_17351.
- H+ + Decanoyl-ACP + Malonyl-acyl-carrierprotein- → CO2 + 3-oxododecanoyl-acp + ACP in the cytosol. Decanoyl-[acyl-carrier protein]:malonyl-[acyl-carrier-protein] C-acyltransferase (decarboxylating) (EC 2.3.1.85, 2.3.1.86), encoded by contig_1_38760_37165 or contig_2_708252_709670 or contig_2_866264_867715 or contig_3_343705_345117 or contig_4_751444_749849 or contig_4_15291_14071 or contig_4_19267_18299.
- NADP + D-3-Hydroxydodecanoyl-[acp] ⇌ H+ + NADPH + 3-oxododecanoyl-acp in the cytosol. (3R)-3-Hydroxydodecanoyl-[acyl-carrier-protein]:NADP+ oxidoreductase (EC 2.3.1.85, 2.3.1.86), encoded by contig_1_38760_37165 or contig_2_708252_709670 or contig_2_866264_867715 or contig_3_343705_345117 or contig_4_751444_749849 or contig_4_16378_15635.
- H+ + NADPH + (2E)-Octenoyl-[acp] → NADP + Octanoyl-ACP in the cytosol. Octanoyl-[acyl-carrier protein]:malonyl-CoA C-acyltransferase(decarboxylating, oxoacyl- and enoyl-reducing and thioester-hydrolysing) (EC 2.3.1.86, 2.3.1.85), encoded by contig_1_38760_37165 or contig_2_708252_709670 or contig_2_866264_867715 or contig_3_343705_345117 or contig_4_751456_749855 or contig_4_18265_17351.
- HMA ⇌ H2O + (2E)-Tetradecenoyl-[acp] in the cytosol. (3R)-3-Hydroxypalmitoyl-[acyl-carrier-protein] hydro-lyase (EC 2.3.1.85, 2.3.1.86), encoded by contig_1_38760_37165 or contig_2_708252_709670 or contig_2_866264_867715 or contig_3_343705_345117 or contig_4_751444_749849 or contig_4_1415080_1414658.
- H+ + NADH + (2E)-Tetradecenoyl-[acp] → NAD + Myristoyl-ACP in the cytosol. Tetradecanoyl-[acyl-carrier protein]:malonyl-CoA C-acyltransferase(decarboxylating, oxoacyl- and enoyl-reducing) (EC 2.3.1.85, 2.3.1.86), encoded by contig_1_38760_37165 or contig_2_708252_709670 or contig_2_866264_867715 or contig_3_343705_345117 or contig_4_751444_749849 or contig_4_18265_17351.
- H+ + Myristoyl-ACP + Malonyl-acyl-carrierprotein- → CO2 + 3-oxohexadecanoyl-acp + ACP in the cytosol. Tetradecanoyl-[acyl-carrier protein]:malonyl-[acyl-carrier-protein] C-acyltransferase (decarboxylating) (EC 2.3.1.85, 2.3.1.86), encoded by contig_1_38760_37165 or contig_2_708252_709670 or contig_2_866264_867715 or contig_3_343705_345117 or contig_4_751444_749849 or contig_4_15291_14071 or contig_4_19267_18299.
- NADP + R-3-hydroxypalmitoyl-acyl-carrierprotein- ⇌ H+ + NADPH + 3-oxohexadecanoyl-acp in the cytosol. (3R)-3-Hydroxypalmitoyl-[acyl-carrier-protein]:NADP+ oxidoreductase (EC 2.3.1.85, 2.3.1.86), encoded by contig_1_38760_37165 or contig_2_708252_709670 or contig_2_866264_867715 or contig_3_343705_345117 or contig_4_751444_749849 or contig_4_16378_15635.
- NADP + (R)-3-Hydroxybutanoyl-[acyl-carrier protein] ⇌ H+ + NADPH + Acetoacetyl-ACP in the cytosol. (3R)-3-Hydroxybutanoyl-[acyl-carrier protein]:NADP+ oxidoreductase (EC 2.3.1.85, 2.3.1.86), encoded by contig_1_38760_37165 or contig_2_708252_709670 or contig_2_866264_867715 or contig_3_343705_345117 or contig_4_751444_749849 or contig_4_16378_15635.
- H+ + NADPH + (2E)-Dodecenoyl-[acp] → NADP + Dodecanoyl-ACP in the cytosol. Dodecanoyl-[acyl-carrier protein]: malonyl-CoA C-acyltransferase(decarboxylating, oxoacyl- and enoyl-reducing and thioester-hydrolysing) (EC 2.3.1.86, 2.3.1.85), encoded by contig_1_38760_37165 or contig_2_708252_709670 or contig_2_866264_867715 or contig_3_343705_345117 or contig_4_751456_749855 or contig_4_18265_17351.
- H+ + NADH + trans-2,3-Dehydroacyl-[acyl-carrier protein] → NAD + Acyl-[acyl-carrier protein] in the cytosol. acyl-[acyl-carrier-protein]:NAD+ oxidoreductase (EC 1.3.1.9), encoded by contig_4_18265_17351.
- H+ + NADPH + trans-2,3-Dehydroacyl-[acyl-carrier protein] → NADP + Acyl-[acyl-carrier protein] in the cytosol. Acyl-[acyl-carrier protein]:NADP+ oxidoreductase (A-specific) (EC 1.3.1.10, 1.3.1.104, 1.3.1.39), encoded by contig_4_18265_17351.
- R-3-hydroxypalmitoyl-acyl-carrierprotein- ⇌ H2O + 2-Hexadecenoyl-[acyl-carrier protein] in the cytosol. (3R)-3-Hydroxypalmitoyl-[acyl-carrier protein] hydro-lyase (EC 4.2.1.59, 4.2.1.58, 4.2.1.60, 4.2.1.61), encoded by contig_4_1415080_1414658.
- H+ + NADH + (2E)-Octadecenoyl-[acp] → NAD + Stearoyl-[acyl-carrier protein] in the cytosol. rxn07579 (EC 1.3.1.9), encoded by contig_4_18265_17351.
- H+ + Malonyl-acyl-carrierprotein- + cis-dec-3-enoyl-[acyl-carrier protein] → CO2 + ACP + 3-oxo-cis-dodec-5-enoyl-[acyl-carrier protein] in the cytosol. 3-oxoacyl-[acyl-carrier-protein] synthase (n-C12:1) (EC 2.3.1.179, 2.3.1.41), encoded by contig_4_15291_14071.
- H+ + NADPH + 3-oxo-cis-dodec-5-enoyl-[acyl-carrier protein] ⇌ NADP + (R)-3-hydroxy-cis-dodec-5-enoyl-[acyl-carrier protein] in the cytosol. 3-oxoacyl-[acyl-carrier-protein] reductase (n-C12:1) (EC 1.1.1.100), encoded by contig_4_16378_15635.
- (R)-3-hydroxy-cis-dodec-5-enoyl-[acyl-carrier protein] → H2O + trans-3-cis-5-dodecenoyl-[acyl-carrier protein] in the cytosol. 3-hydroxyacyl-[acyl-carrier-protein] dehydratase (n-C12:1) (EC 4.2.1.59, 4.2.1.58, 4.2.1.60, 4.2.1.61), encoded by contig_4_1415080_1414658.
- H+ + NADH + trans-3-cis-5-dodecenoyl-[acyl-carrier protein] ⇌ NAD + cis-dodec-5-enoyl-[acyl-carrier protein] in the cytosol. enoyl-[acyl-carrier-protein] reductase (NADH) (n-C12:1) (EC 1.3.1.9), encoded by contig_4_18265_17351.
- H+ + Malonyl-acyl-carrierprotein- + cis-dodec-5-enoyl-[acyl-carrier protein] → CO2 + ACP + 3-oxo-cis-myristol-7-eoyl-[acyl-carrier protein] in the cytosol. 3-oxoacyl-[acyl-carrier-protein] synthase (n-C14:1) (EC 2.3.1.179, 2.3.1.41), encoded by contig_4_15291_14071.
- H+ + NADPH + 3-oxo-cis-myristol-7-eoyl-[acyl-carrier protein] ⇌ NADP + (R)-3-hydroxy-cis-myristol-7-eoyl-[acyl-carrier protein] in the cytosol. 3-oxoacyl-[acyl-carrier-protein] reductase (n-C14:1) (EC 1.1.1.100), encoded by contig_4_16378_15635.
- (R)-3-hydroxy-cis-myristol-7-eoyl-[acyl-carrier protein] → H2O + trans-3-cis-7-myristoleoyl-[acyl-carrier protein] in the cytosol. 3-hydroxyacyl-[acyl-carrier-protein] dehydratase (n-C14:1) (EC 4.2.1.59, 4.2.1.58, 4.2.1.60, 4.2.1.61), encoded by contig_4_1415080_1414658.
- H+ + NADH + trans-3-cis-7-myristoleoyl-[acyl-carrier protein] ⇌ NAD + Tetradecenoyl-ACP in the cytosol. enoyl-[acyl-carrier-protein] reductase (NADH) (n-C14:1) (EC 1.3.1.9), encoded by contig_4_18265_17351.
- H+ + Malonyl-acyl-carrierprotein- + Tetradecenoyl-ACP → CO2 + ACP + 3-oxo-cis-palm-9-eoyl-[acyl-carrier protein] in the cytosol. 3-oxoacyl-[acyl-carrier-protein] synthase (n-C16:1) (EC 2.3.1.179, 2.3.1.41), encoded by contig_4_15291_14071.
- H+ + NADPH + 3-oxo-cis-palm-9-eoyl-[acyl-carrier protein] ⇌ NADP + (R)-3-hydroxy-cis-palm-9-eoyl-[acyl-carrier protein] in the cytosol. 3-oxoacyl-[acyl-carrier-protein] reductase (n-C16:1) (EC 1.1.1.100), encoded by contig_4_16378_15635.
- (R)-3-hydroxy-cis-palm-9-eoyl-[acyl-carrier protein] → H2O + trans-3-cis-9-palmitoleoyl-[acyl-carrier protein] in the cytosol. 3-hydroxyacyl-[acyl-carrier-protein] dehydratase (n-C16:1) (EC 4.2.1.59, 4.2.1.58, 4.2.1.60, 4.2.1.61), encoded by contig_4_1415080_1414658.
- H+ + NADH + trans-3-cis-9-palmitoleoyl-[acyl-carrier protein] ⇌ NAD + Hexadecenoyl-ACP in the cytosol. enoyl-[acyl-carrier-protein] reductase (NADH) (n-C16:1) (EC 1.3.1.9), encoded by contig_4_18265_17351.
- H+ + Malonyl-acyl-carrierprotein- + Hexadecenoyl-ACP → CO2 + ACP + 3-oxo-cis-vacc-11-enoyl-[acyl-carrier protein] in the cytosol. 3-oxoacyl-[acyl-carrier-protein] synthase (n-C18:1) (EC 2.3.1.179, 2.3.1.41), encoded by contig_4_15291_14071.
- H+ + NADPH + 3-oxo-cis-vacc-11-enoyl-[acyl-carrier protein] ⇌ NADP + (R)-3-hydroxy-cis-vacc-11-enoyl-[acyl-carrier protein] in the cytosol. 3-oxoacyl-[acyl-carrier-protein] reductase (n-C18:1) (EC 1.1.1.100), encoded by contig_4_16378_15635.
- (R)-3-hydroxy-cis-vacc-11-enoyl-[acyl-carrier protein] → H2O + trans-3-cis-11-vacceoyl-[acyl-carrier protein] in the cytosol. 3-hydroxyacyl-[acyl-carrier-protein] dehydratase (n-C18:1) (EC 4.2.1.59, 4.2.1.58, 4.2.1.60, 4.2.1.61), encoded by contig_4_1415080_1414658.
- H+ + NADH + trans-3-cis-11-vacceoyl-[acyl-carrier protein] ⇌ NAD + Octadecenoyl-ACP in the cytosol. enoyl-[acyl-carrier-protein] reductase (NADH) (n-C18:1) (EC 1.3.1.9), encoded by contig_4_18265_17351.
- 12 H+ + 8 NADPH + 4 Malonyl-acyl-carrierprotein- + Iso-C6:0 ACP → 4 H2O + 4 CO2 + 8 NADP + 4 ACP + Iso-C14:0 ACP in the cytosol. b-ketoacyl synthetase (Iso-C14:0) (EC 2.3.1.179, 2.3.1.41), encoded by contig_4_15291_14071.
- 12 H+ + 8 NADPH + 4 Malonyl-acyl-carrierprotein- + Iso-C7:0 ACP → 4 H2O + 4 CO2 + 8 NADP + 4 ACP + iso-C15:0 ACP in the cytosol. b-ketoacyl synthetase (Iso-C15:0) (EC 2.3.1.179, 2.3.1.41), encoded by contig_4_15291_14071.
- 15 H+ + 10 NADPH + 5 Malonyl-acyl-carrierprotein- + Fatty Acid (n-C5:0 ACP) → 5 H2O + 5 CO2 + 10 NADP + 5 ACP + pentadecanoyl-ACP (n-C15:0ACP) in the cytosol. b-ketoacyl synthetase (C15:0) (EC 2.3.1.179, 2.3.1.41), encoded by contig_4_15291_14071.
- 15 H+ + 10 NADPH + 5 Malonyl-acyl-carrierprotein- + Iso-C6:0 ACP → 5 H2O + 5 CO2 + 10 NADP + 5 ACP + Iso-C16:0 ACP in the cytosol. b-ketoacyl synthetase (Iso-C16:0) (EC 2.3.1.179, 2.3.1.41), encoded by contig_4_15291_14071.
- 18 H+ + 12 NADPH + 6 Malonyl-acyl-carrierprotein- + Fatty Acid (n-C5:0 ACP) → 6 H2O + 6 CO2 + 12 NADP + 6 ACP + heptadecanoyl-ACP (n-C17:0ACP) in the cytosol. b-ketoacyl synthetase (C17:0) (EC 2.3.1.179, 2.3.1.41), encoded by contig_4_15291_14071.
- H+ + Malonyl-acyl-carrierprotein- → CO2 + Acetyl-ACP in the cytosol. MALONYL-ACPDECARBOX-RXN (EC 2.3.1.179, 2.3.1.41), encoded by contig_4_15291_14071.
- H+ + Malonyl-acyl-carrierprotein- + Acetyl-ACP → CO2 + Acetoacetyl-ACP + ACP in the cytosol. Acyl-[acyl-carrier-protein]:malonyl-[acyl-carrier-protein] C-acyltransferase (decarboxylating) (EC 2.3.1.85, 2.3.1.86), encoded by contig_1_38760_37165 or contig_2_708252_709670 or contig_2_866264_867715 or contig_3_343705_345117 or contig_4_751444_749849 or contig_4_15291_14071 or contig_4_19267_18299.